A KEGG organism pathway
Organism: Methanococcus maripaludis S2 (Prokaryotes > Archaea > Methanobacteriota > Methanococcus)
The steps and any description are KEGG's general ones. This genome's genes are matched to them by orthology.

## Reactions
L-Arginine <=> D-Arginine (R00567, EC 5.1.1.10). Catalysed by amino-acid racemase: MMP0739.
L-Alanine <=> D-Alanine (R00401, EC 5.1.1.1). Catalysed by alanine racemase: alr (MMP1512).
L-Glutamine <=> D-Glutamine (R00579, EC 5.1.1.10). Catalysed by amino-acid racemase: MMP0739.
D-Glutamine => D-Glutamate. D-Glutamine + H2O <=> D-Glutamate + Ammonia (R01579, EC 3.5.1.2). Catalysed by phosphoribosylformylglycinamidine synthase subunit PurQ / glutaminase: purQ (MMP0178).
L-Serine <=> D-Serine (R00589, EC 5.1.1.10). Catalysed by amino-acid racemase: MMP0739.
L-Ornithine <=> D-Ornithine (R00672, EC 5.1.1.10). Catalysed by amino-acid racemase: MMP0739.
L-Cysteine <=> D-Cysteine (R00903, EC 5.1.1.10). Catalysed by amino-acid racemase: MMP0739.
LL-2,6-Diaminoheptanedioate <=> meso-2,6-Diaminoheptanedioate (R02735, EC 5.1.1.7). Catalysed by diaminopimelate epimerase: dapF (MMP0917).
meso-2,6-Diaminoheptanedioate => L-Lysine. meso-2,6-Diaminoheptanedioate <=> L-Lysine + CO2 (R00451, EC 4.1.1.20). Catalysed by diaminopimelate decarboxylase: lysA (MMP1200).
L-Lysine <=> D-Lysine (R00460, EC 5.1.1.10). Catalysed by amino-acid racemase: MMP0739.

The pathway described above: D-Amino acid metabolism - Methanococcus maripaludis S2
KEGG pathway mmp00470
Class: Metabolism > Metabolism of other amino acids
